One subsystem of Path2Models BMID000000140613, a genome-scale metabolic model of Haemophilus parasuis serovar 5 (strain SH0165): 1 reaction and 1 gene.
The model assigns no subsystems; reactions are grouped by the KEGG pathway of their KEGG reaction, so a group may be only a fragment of its pathway. Arrows are two-way because the pipeline did not curate directions.

- sedoheptulose 7-phosphate(2-) + 1-deoxy-1-imino-D-erythrose 4-phosphate <-> 3-amino-3-deoxy-D-fructose 6-phosphate + D-ribose 5-phosphate in the intracellular. sedoheptulose-7-phosphate:D-glyceraldehyde-3-phosphate glycolaldehydetransferase (EC 2.2.1.-, 2.2.1.1), encoded by HAPS_0975.

Subsystem: Biosynthesis of ansamycins